Secondary transporters in an organism or community that the file does not name
Subsystem of GCF_964249565.1 (pascalaldo/bigg_models_data), a genome-scale metabolic model of an organism or community that the file does not name. It holds 9 reactions and 7 genes.
The model file names no subsystems; reactions are grouped by the subsystem or pathway that their identifiers have in BiGG, VMH, KEGG or MetaCyc, so a group may be only a fragment of its pathway.

1. CELBt2
   Cellobiose [extracellular space] + H+ [extracellular space] -> Cellobiose [cytosol] + H+ [cytosol]
   Genes: CLOINNGCF_964249565_00100

2. GALt2_3
   Beta D-Galactose [extracellular space] + H+ [extracellular space] -> Beta D-Galactose [cytosol] + H+ [cytosol]
   Genes: CLOINNGCF_964249565_00100

3. GLCAt2
   Alpha D-glucose [extracellular space] + H+ [extracellular space] -> Alpha D-glucose [cytosol] + H+ [cytosol]
   Genes: CLOINNGCF_964249565_00100

4. MALt3r
   H+ [extracellular space] + L-Malate [cytosol] -> H+ [cytosol] + L-Malate [extracellular space]
   Genes: CLOINNGCF_964249565_16765 or CLOINNGCF_964249565_22030

5. NAt6
   H+ [extracellular space] + Sodium [extracellular space] -> H+ [cytosol] + Sodium [cytosol]
   Genes: CLOINNGCF_964249565_16920

6. D sorbitol transport in via proton symport (SBTt2)
   H+ [extracellular space] + D-Sorbitol [extracellular space] -> H+ [cytosol] + D-Sorbitol [cytosol]
   Genes: CLOINNGCF_964249565_00100

7. XANt3
   Uracil [extracellular space] + Xanthine [extracellular space] -> Uracil [cytosol] + Xanthine [cytosol]
   Genes: CLOINNGCF_964249565_16700

8. Major Facilitator(MFS) TCDB:2.A.18.6.3 (r1143)
   L-Aspartate [extracellular space] + Sodium [extracellular space] -> L-Aspartate [cytosol] + Sodium [cytosol]
   Genes: CLOINNGCF_964249565_05040

9. Major Facilitator(MFS) TCDB:2.A.1.14.6 (r2136)
   Sodium [extracellular space] + Phosphate [extracellular space] -> Sodium [cytosol] + Phosphate [cytosol]
   Genes: CLOINNGCF_964249565_09005